Lactobacillus plantarum strain FlyG7.1.6 (Tjmoutinho/Lactobacillus): Glycerolipid metabolism
Organism: Lactiplantibacillus plantarum
4 reactions and 12 genes.
The model file names no subsystems; reactions are grouped by the subsystem or pathway that their identifiers have in BiGG, VMH, KEGG or MetaCyc, so a group may be only a fragment of its pathway.

1. ATP:glycerol 3-phosphotransferase, EC 2.7.1.30
   ATP + Glycerol <-> ADP + H+ + Glycerol-3-phosphate  (cytosol)
   Genes: 1590_._618_._peg_._1444 or 1590_._618_._peg_._2856

2. Glycerol:NAD+ oxidoreductase, EC 1.1.1.-, 1.1.1.1, 1.1.1.21
   NAD + Glycerol <-> NADH + H+ + D-Glyceraldehyde  (cytosol)
   Genes: 1590_._618_._peg_._1013 or 1590_._618_._peg_._1014 or 1590_._618_._peg_._1486 or 1590_._618_._peg_._166 or 1590_._618_._peg_._3126 or 1590_._618_._peg_._757 or 1590_._618_._peg_._758

3. D-Glyceraldehyde:NAD+ oxidoreductase, EC 1.2.1.3
   H2O + NAD + D-Glyceraldehyde -> NADH + 2 H+ + Glycerate  (cytosol)
   Genes: 1590_._618_._peg_._1332

4. propane-1,3-diol:NAD+ 1-oxidoreductase, EC 1.1.1.202
   NAD + 1,3-Propanediol <-> NADH + H+ + 3-Hydroxypropanal  (cytosol)
   Genes: (1590_._618_._peg_._1927 or 1590_._618_._peg_._1928) or (1590_._618_._peg_._1927 or 1590_._618_._peg_._1928)